AGORA2 Lachnospiraceae bacterium 3 1 57FAA CT1: Transport, extracellular (part 1 of 2)
Organism: Lachnospiraceae bacterium 3 1 57FAA CT1
137 reactions and 182 genes.
Reactions are grouped by the subsystem they have in other AGORA2 strains.

- 4-hydroxybenzoate [extracellular] + H+ [extracellular] <=> 4-hydroxybenzoate [cytoplasm] + H+ [cytoplasm]. 4-Hydroxybenzoate transport via proton symport, no gene assigned.
- 5-Fluorouracil [extracellular] <=> 5-Fluorouracil [cytoplasm]. 5-Fluorouracil transport via Faciliated Diffusion, no gene assigned.
- N-acetyl-D-glucosamine [extracellular] + Phosphoenolpyruvate [cytoplasm] => N-acetyl-D-glucosamine 6-phosphate(2-) [cytoplasm] + Pyruvate [cytoplasm]. N-Acetyl-D-glucosamine transport via PEP:Pyr PTS (EC 2.7.1.69), encoded by HMPREF0994_RS00170 and HMPREF0994_RS00170 and (HMPREF0994_RS00160 or HMPREF0994_RS14870) and unknown gene.
- Acetate [extracellular] <=> Acetate [cytoplasm]. acetate transporter, no gene assigned.
- Adenosylcobalamin [extracellular] + ATP [cytoplasm] + H2O [cytoplasm] => Adenosylcobalamin [cytoplasm] + ADP [cytoplasm] + H+ [cytoplasm] + phosphate [cytoplasm]. Adenosylcobalamin transport via ABC system, encoded by unknown gene and HMPREF0994_RS16485 and unknown gene.
- L-alanyl-L-aspartate [extracellular] + ATP [cytoplasm] + H2O [cytoplasm] => ADP [cytoplasm] + L-alanyl-L-aspartate [cytoplasm] + H+ [cytoplasm] + phosphate [cytoplasm]. L-alanyl-L-aspartate transport via ABC system, encoded by HMPREF0994_RS04450 or HMPREF0994_RS25070 or HMPREF0994_RS14520 or HMPREF0994_RS19305 or HMPREF0994_RS12740 or HMPREF0994_RS19300 or HMPREF0994_RS12870 or HMPREF0994_RS21135 or HMPREF0994_RS19040 or HMPREF0994_RS01515 or HMPREF0994_RS06985 or HMPREF0994_RS28785 or HMPREF0994_RS28775 or HMPREF0994_RS12730 or HMPREF0994_RS12880 or HMPREF0994_RS14530 or HMPREF0994_RS21145 or HMPREF0994_RS19310 or HMPREF0994_RS12875 or HMPREF0994_RS21140 or HMPREF0994_RS25065 or HMPREF0994_RS14525 or HMPREF0994_RS28780 or HMPREF0994_RS06990 or HMPREF0994_RS01520 or HMPREF0994_RS19665 or HMPREF0994_RS12745 or HMPREF0994_RS04470 or HMPREF0994_RS06415 or HMPREF0994_RS19680 or HMPREF0994_RS01535 or HMPREF0994_RS12750 or HMPREF0994_RS12890 or HMPREF0994_RS25075 or HMPREF0994_RS19325 or HMPREF0994_RS14540 or HMPREF0994_RS21130 or HMPREF0994_RS28790.
- L-alanyl-L-glutamine [extracellular] + ATP [cytoplasm] + H2O [cytoplasm] => ADP [cytoplasm] + L-alanyl-L-glutamine [cytoplasm] + H+ [cytoplasm] + phosphate [cytoplasm]. L-alanyl-L-glutamine transport via ABC system, encoded by HMPREF0994_RS21135 or HMPREF0994_RS12870 or HMPREF0994_RS14520 or HMPREF0994_RS12740 or HMPREF0994_RS19305 or HMPREF0994_RS19300 or HMPREF0994_RS25070 or HMPREF0994_RS04450 or HMPREF0994_RS06985 or HMPREF0994_RS28785 or HMPREF0994_RS19040 or HMPREF0994_RS01515 or HMPREF0994_RS14530 or HMPREF0994_RS12730 or HMPREF0994_RS12880 or HMPREF0994_RS28775 or HMPREF0994_RS21145 or HMPREF0994_RS06990 or HMPREF0994_RS01520 or HMPREF0994_RS19665 or HMPREF0994_RS12745 or HMPREF0994_RS19310 or HMPREF0994_RS25065 or HMPREF0994_RS12875 or HMPREF0994_RS21140 or HMPREF0994_RS28780 or HMPREF0994_RS14525 or HMPREF0994_RS06415 or HMPREF0994_RS04470 or HMPREF0994_RS21130 or HMPREF0994_RS28790 or HMPREF0994_RS12890 or HMPREF0994_RS25075 or HMPREF0994_RS19325 or HMPREF0994_RS14540 or HMPREF0994_RS01535 or HMPREF0994_RS19680 or HMPREF0994_RS12750.
- L-alanyl-L-glutamate [extracellular] + ATP [cytoplasm] + H2O [cytoplasm] => ADP [cytoplasm] + L-alanyl-L-glutamate [cytoplasm] + H+ [cytoplasm] + phosphate [cytoplasm]. L-alanyl-L-glutamate transport via ABC system, encoded by HMPREF0994_RS21135 or HMPREF0994_RS12870 or HMPREF0994_RS19305 or HMPREF0994_RS12740 or HMPREF0994_RS19300 or HMPREF0994_RS14520 or HMPREF0994_RS25070 or HMPREF0994_RS04450 or HMPREF0994_RS28785 or HMPREF0994_RS06985 or HMPREF0994_RS01515 or HMPREF0994_RS19040 or HMPREF0994_RS14530 or HMPREF0994_RS28775 or HMPREF0994_RS12730 or HMPREF0994_RS12880 or HMPREF0994_RS21145 or HMPREF0994_RS06990 or HMPREF0994_RS01520 or HMPREF0994_RS19665 or HMPREF0994_RS12745 or HMPREF0994_RS19310 or HMPREF0994_RS25065 or HMPREF0994_RS12875 or HMPREF0994_RS21140 or HMPREF0994_RS28780 or HMPREF0994_RS14525 or HMPREF0994_RS06415 or HMPREF0994_RS04470 or HMPREF0994_RS12750 or HMPREF0994_RS19680 or HMPREF0994_RS01535 or HMPREF0994_RS14540 or HMPREF0994_RS19325 or HMPREF0994_RS25075 or HMPREF0994_RS12890 or HMPREF0994_RS28790 or HMPREF0994_RS21130.
- L-alanylglycine [extracellular] + ATP [cytoplasm] + H2O [cytoplasm] => ADP [cytoplasm] + L-alanylglycine [cytoplasm] + H+ [cytoplasm] + phosphate [cytoplasm]. L-alanylglycine transport via ABC system, encoded by HMPREF0994_RS19040 or HMPREF0994_RS01515 or HMPREF0994_RS06985 or HMPREF0994_RS28785 or HMPREF0994_RS14520 or HMPREF0994_RS19305 or HMPREF0994_RS19300 or HMPREF0994_RS12740 or HMPREF0994_RS04450 or HMPREF0994_RS25070 or HMPREF0994_RS21135 or HMPREF0994_RS12870 or HMPREF0994_RS21145 or HMPREF0994_RS12880 or HMPREF0994_RS12730 or HMPREF0994_RS28775 or HMPREF0994_RS14530 or HMPREF0994_RS12745 or HMPREF0994_RS19665 or HMPREF0994_RS01520 or HMPREF0994_RS06990 or HMPREF0994_RS14525 or HMPREF0994_RS28780 or HMPREF0994_RS21140 or HMPREF0994_RS12875 or HMPREF0994_RS25065 or HMPREF0994_RS19310 or HMPREF0994_RS04470 or HMPREF0994_RS06415 or HMPREF0994_RS21130 or HMPREF0994_RS28790 or HMPREF0994_RS19325 or HMPREF0994_RS12890 or HMPREF0994_RS25075 or HMPREF0994_RS14540 or HMPREF0994_RS12750 or HMPREF0994_RS01535 or HMPREF0994_RS19680.
- L-alanyl-L-histidine [extracellular] + ATP [cytoplasm] + H2O [cytoplasm] => ADP [cytoplasm] + L-alanyl-L-histidine [cytoplasm] + H+ [cytoplasm] + phosphate [cytoplasm]. L-alanyl-L-histidine transport via ABC system, encoded by HMPREF0994_RS01515 or HMPREF0994_RS19040 or HMPREF0994_RS28785 or HMPREF0994_RS06985 or HMPREF0994_RS19305 or HMPREF0994_RS19300 or HMPREF0994_RS12740 or HMPREF0994_RS14520 or HMPREF0994_RS04450 or HMPREF0994_RS25070 or HMPREF0994_RS21135 or HMPREF0994_RS12870 or HMPREF0994_RS12730 or HMPREF0994_RS12880 or HMPREF0994_RS28775 or HMPREF0994_RS14530 or HMPREF0994_RS21145 or HMPREF0994_RS28780 or HMPREF0994_RS14525 or HMPREF0994_RS25065 or HMPREF0994_RS21140 or HMPREF0994_RS12875 or HMPREF0994_RS19310 or HMPREF0994_RS12745 or HMPREF0994_RS19665 or HMPREF0994_RS01520 or HMPREF0994_RS06990 or HMPREF0994_RS06415 or HMPREF0994_RS04470 or HMPREF0994_RS14540 or HMPREF0994_RS12890 or HMPREF0994_RS25075 or HMPREF0994_RS19325 or HMPREF0994_RS28790 or HMPREF0994_RS21130 or HMPREF0994_RS01535 or HMPREF0994_RS19680 or HMPREF0994_RS12750.
- L-alanyl-L-leucine [extracellular] + ATP [cytoplasm] + H2O [cytoplasm] => ADP [cytoplasm] + L-alanyl-L-leucine [cytoplasm] + H+ [cytoplasm] + phosphate [cytoplasm]. L-alanyl-L-leucine transport via ABC system, encoded by HMPREF0994_RS21135 or HMPREF0994_RS12870 or HMPREF0994_RS19305 or HMPREF0994_RS12740 or HMPREF0994_RS19300 or HMPREF0994_RS14520 or HMPREF0994_RS04450 or HMPREF0994_RS25070 or HMPREF0994_RS28785 or HMPREF0994_RS06985 or HMPREF0994_RS01515 or HMPREF0994_RS19040 or HMPREF0994_RS14530 or HMPREF0994_RS28775 or HMPREF0994_RS12880 or HMPREF0994_RS12730 or HMPREF0994_RS21145 or HMPREF0994_RS28780 or HMPREF0994_RS14525 or HMPREF0994_RS25065 or HMPREF0994_RS21140 or HMPREF0994_RS12875 or HMPREF0994_RS19310 or HMPREF0994_RS12745 or HMPREF0994_RS19665 or HMPREF0994_RS01520 or HMPREF0994_RS06990 or HMPREF0994_RS06415 or HMPREF0994_RS04470 or HMPREF0994_RS19680 or HMPREF0994_RS01535 or HMPREF0994_RS12750 or HMPREF0994_RS28790 or HMPREF0994_RS21130 or HMPREF0994_RS14540 or HMPREF0994_RS12890 or HMPREF0994_RS25075 or HMPREF0994_RS19325.
- L-alanyl-L-threonine [extracellular] + ATP [cytoplasm] + H2O [cytoplasm] => ADP [cytoplasm] + L-alanyl-L-threonine [cytoplasm] + H+ [cytoplasm] + phosphate [cytoplasm]. L-alanyl-L-threonine transport via ABC system, encoded by HMPREF0994_RS19040 or HMPREF0994_RS01515 or HMPREF0994_RS06985 or HMPREF0994_RS28785 or HMPREF0994_RS04450 or HMPREF0994_RS25070 or HMPREF0994_RS14520 or HMPREF0994_RS19305 or HMPREF0994_RS19300 or HMPREF0994_RS12740 or HMPREF0994_RS12870 or HMPREF0994_RS21135 or HMPREF0994_RS21145 or HMPREF0994_RS28775 or HMPREF0994_RS12730 or HMPREF0994_RS12880 or HMPREF0994_RS14530 or HMPREF0994_RS14525 or HMPREF0994_RS28780 or HMPREF0994_RS19310 or HMPREF0994_RS21140 or HMPREF0994_RS12875 or HMPREF0994_RS25065 or HMPREF0994_RS19665 or HMPREF0994_RS12745 or HMPREF0994_RS06990 or HMPREF0994_RS01520 or HMPREF0994_RS06415 or HMPREF0994_RS04470 or HMPREF0994_RS28790 or HMPREF0994_RS21130 or HMPREF0994_RS14540 or HMPREF0994_RS12890 or HMPREF0994_RS25075 or HMPREF0994_RS19325 or HMPREF0994_RS19680 or HMPREF0994_RS01535 or HMPREF0994_RS12750.
- L-alanine [extracellular] + Sodium [extracellular] <=> L-alanine [cytoplasm] + Sodium [cytoplasm]. Alanine-Sodium symporter, encoded by HMPREF0994_RS05855.
- Arbutin [extracellular] + Phosphoenolpyruvate [cytoplasm] => Arbutin 6-phosphate [cytoplasm] + Pyruvate [cytoplasm]. arbutin transport via PEP:Pyr PTS, encoded by (HMPREF0994_RS07925 or HMPREF0994_RS00155) and (HMPREF0994_RS00155 or HMPREF0994_RS07925) and unknown gene and (HMPREF0994_RS07925 or HMPREF0994_RS00155) and (HMPREF0994_RS00160 or HMPREF0994_RS14870).
- L-arabinose [extracellular] + ATP [cytoplasm] + H2O [cytoplasm] => ADP [cytoplasm] + L-arabinose [cytoplasm] + H+ [cytoplasm] + phosphate [cytoplasm]. L-arabinose transport via ABC system (EC 3.6.3.17), encoded by ((HMPREF0994_RS13495 or HMPREF0994_RS12080 or HMPREF0994_RS19570 or HMPREF0994_RS05420 or HMPREF0994_RS25020 or HMPREF0994_RS02310 or HMPREF0994_RS31970 or HMPREF0994_RS12385 or HMPREF0994_RS24880 or HMPREF0994_RS30830 or HMPREF0994_RS13185 or HMPREF0994_RS26410 or HMPREF0994_RS33145 or HMPREF0994_RS12110 or HMPREF0994_RS26105) and (HMPREF0994_RS26110 or HMPREF0994_RS22805 or HMPREF0994_RS02320 or HMPREF0994_RS27055 or HMPREF0994_RS11205 or HMPREF0994_RS33135 or HMPREF0994_RS31980 or HMPREF0994_RS05430) and (HMPREF0994_RS10240 or HMPREF0994_RS13190 or HMPREF0994_RS08835 or HMPREF0994_RS10980 or HMPREF0994_RS17800 or HMPREF0994_RS06855 or HMPREF0994_RS24190 or HMPREF0994_RS33140 or HMPREF0994_RS32200 or HMPREF0994_RS12515 or HMPREF0994_RS11695 or HMPREF0994_RS05425 or HMPREF0994_RS31975 or HMPREF0994_RS12085 or HMPREF0994_RS23155 or HMPREF0994_RS12115 or HMPREF0994_RS29655)) or HMPREF0994_RS23590.
- ATP [cytoplasm] + Biotin [extracellular] + H2O [cytoplasm] => ADP [cytoplasm] + Biotin [cytoplasm] + H+ [cytoplasm] + phosphate [cytoplasm]. Biotin transport via ABC system, encoded by HMPREF0994_RS01905.
- Butyrate [extracellular] + H+ [extracellular] <=> Butyrate [cytoplasm] + H+ [cytoplasm]. Butyrate Transport via Proton Symport, Reversible, no gene assigned.
- calcium(2+) [extracellular] + H+ [cytoplasm] => calcium(2+) [cytoplasm] + H+ [extracellular]. Calcium transport via proton antiport, irreversible, no gene assigned.
- ATP [cytoplasm] + Cob(I)alamin [extracellular] + H2O [cytoplasm] => ADP [cytoplasm] + Cob(I)alamin [cytoplasm] + H+ [cytoplasm] + phosphate [cytoplasm]. Cob(1)alamin transport via ABC system (EC 3.6.3.33), encoded by unknown genes and HMPREF0994_RS16485 and unknown gene.
- ATP [cytoplasm] + Cob(II)alamin [extracellular] + H2O [cytoplasm] => ADP [cytoplasm] + Cob(II)alamin [cytoplasm] + H+ [cytoplasm] + phosphate [cytoplasm]. Cob(II)alamin transport via ABC system, encoded by unknown gene and HMPREF0994_RS16485 and unknown gene.
- ATP [cytoplasm] + Cadmium [cytoplasm] + H2O [cytoplasm] => ADP [cytoplasm] + Cadmium [extracellular] + H+ [cytoplasm] + phosphate [cytoplasm]. cadmium transport out via ABC system (EC 3.6.3.3, 3.6.3.46), encoded by HMPREF0994_RS30420 or HMPREF0994_RS11615 or HMPREF0994_RS15265 or HMPREF0994_RS26990.
- cellobiose [extracellular] + Phosphoenolpyruvate [cytoplasm] => 6-Phospho-beta-D-glucosyl-(1,4)-D-glucose [cytoplasm] + Pyruvate [cytoplasm]. cellobiose transport via PEPPyr PTS, encoded by HMPREF0994_RS06920 and unknown gene.
- ATP [cytoplasm] + L-cysteinylglycine [extracellular] + H2O [cytoplasm] => ADP [cytoplasm] + L-cysteinylglycine [cytoplasm] + H+ [cytoplasm] + phosphate [cytoplasm]. L-cysteinylglycine transport via ABC system, encoded by HMPREF0994_RS21135 or HMPREF0994_RS12870 or HMPREF0994_RS14520 or HMPREF0994_RS19305 or HMPREF0994_RS19300 or HMPREF0994_RS12740 or HMPREF0994_RS25070 or HMPREF0994_RS04450 or HMPREF0994_RS06985 or HMPREF0994_RS28785 or HMPREF0994_RS19040 or HMPREF0994_RS01515 or HMPREF0994_RS21145 or HMPREF0994_RS28775 or HMPREF0994_RS12730 or HMPREF0994_RS12880 or HMPREF0994_RS14530 or HMPREF0994_RS01520 or HMPREF0994_RS06990 or HMPREF0994_RS12745 or HMPREF0994_RS19665 or HMPREF0994_RS25065 or HMPREF0994_RS12875 or HMPREF0994_RS21140 or HMPREF0994_RS19310 or HMPREF0994_RS28780 or HMPREF0994_RS14525 or HMPREF0994_RS04470 or HMPREF0994_RS06415 or HMPREF0994_RS12750 or HMPREF0994_RS19680 or HMPREF0994_RS01535 or HMPREF0994_RS19325 or HMPREF0994_RS25075 or HMPREF0994_RS12890 or HMPREF0994_RS14540 or HMPREF0994_RS21130 or HMPREF0994_RS28790.
- CO2 [extracellular] <=> CO2 [cytoplasm]. CO2 Transporter via Diffusion, no gene assigned.
- Co2+ [cytoplasm] <=> Co2+ [extracellular]. cobalt transport in/out via permease (no H+), encoded by HMPREF0994_RS19510 or HMPREF0994_RS09060.
- chromate [cytoplasm] + H+ [extracellular] <=> chromate [extracellular] + H+ [cytoplasm]. chromate transport out via proton antiport, encoded by HMPREF0994_RS02125.
- cytosine [extracellular] + H+ [extracellular] <=> cytosine [cytoplasm] + H+ [cytoplasm]. cytosine transport inout via proton symporter, encoded by unknown gene and HMPREF0994_RS11680.
- meso-2,6-Diaminoheptanedioate [extracellular] + ATP [cytoplasm] + H2O [cytoplasm] => meso-2,6-Diaminoheptanedioate [cytoplasm] + ADP [cytoplasm] + H+ [cytoplasm] + phosphate [cytoplasm]. M-diaminopimelic acid ABC transport, no gene assigned.
- laurate [extracellular] <=> laurate [cytoplasm]. Fatty acid (dodecanoate) transport via facilitated irreversible diffusion, no gene assigned.
- ATP [cytoplasm] + Dextrin [extracellular] + H2O [cytoplasm] => ADP [cytoplasm] + Dextrin [cytoplasm] + H+ [cytoplasm] + phosphate [cytoplasm]. Dextrin uptake via ABC transporter, no gene assigned.
- ATP [cytoplasm] + Gemcitabine [extracellular] + H2O [cytoplasm] => ADP [cytoplasm] + Gemcitabine [cytoplasm] + H+ [cytoplasm] + phosphate [cytoplasm]. Gemcitabine (2,2-difluorodeoxycytidine) Purine nucleoside ABC transporter, no gene assigned.
- 2,2-Difluorodeoxyuridine [cytoplasm] => 2,2-Difluorodeoxyuridine [extracellular]. 2,2-Difluorodeoxyuridine export, no gene assigned.
- ATP [cytoplasm] + 2-deoxy-D-ribose [extracellular] + H2O [cytoplasm] => ADP [cytoplasm] + 2-deoxy-D-ribose [cytoplasm] + H+ [cytoplasm] + phosphate [cytoplasm]. Deoxyribose transport via ABC system, encoded by unknown gene and HMPREF0994_RS08780 and unknown gene and HMPREF0994_RS08775.
- H+ [extracellular] + D-lactate [extracellular] <=> H+ [cytoplasm] + D-lactate [cytoplasm]. D-Lactate Transport via Proton Symport, no gene assigned.
- 5-Fluorocytosine [extracellular] <=> 5-Fluorocytosine [cytoplasm]. 5-fluorocytosine transport via Faciliated Diffusion, no gene assigned.
- ATP [cytoplasm] + Fe2+ [extracellular] + H2O [cytoplasm] => ADP [cytoplasm] + Fe2+ [cytoplasm] + H+ [cytoplasm] + phosphate [cytoplasm]. iron (II) transport via ABC system, encoded by HMPREF0994_RS03255 or HMPREF0994_RS03670 or HMPREF0994_RS09875.
- ATP [cytoplasm] + Fe3+ [extracellular] + H2O [cytoplasm] => ADP [cytoplasm] + Fe3+ [cytoplasm] + H+ [cytoplasm] + phosphate [cytoplasm]. iron (III) transport via ABC system (EC 3.6.3.30), no gene assigned.
- Folate [extracellular] + H+ [extracellular] <=> Folate [cytoplasm] + H+ [cytoplasm]. Folate Transport via Proton Symport, no gene assigned.
- Formate [extracellular] <=> Formate [cytoplasm]. formate transport via diffusion, no gene assigned.
- D-Fructose [extracellular] + Phosphoenolpyruvate [cytoplasm] => D-Fructose 1-phosphate [cytoplasm] + Pyruvate [cytoplasm]. D-fructose transport via PEP:Pyr PTS, encoded by unknown genes and (HMPREF0994_RS00160 or HMPREF0994_RS14870) and unknown gene.
- galactitol [extracellular] + Phosphoenolpyruvate [cytoplasm] => Galactitol 1-phosphate [cytoplasm] + Pyruvate [cytoplasm]. Galactitol transport via PEP:Pyr PTS, encoded by unknown genes and (HMPREF0994_RS00160 or HMPREF0994_RS14870) and unknown gene.
- ATP [cytoplasm] + D-Galactose [extracellular] + H2O [cytoplasm] => ADP [cytoplasm] + D-Galactose [cytoplasm] + H+ [cytoplasm] + phosphate [cytoplasm]. D-galactose transport via ABC system (EC 3.6.3.17), encoded by HMPREF0994_RS08510 and HMPREF0994_RS08480 and HMPREF0994_RS08505.
- D-Galactose [extracellular] <=> D-Galactose [cytoplasm]. Galactose Transport (Uniport), no gene assigned.
- D-Glucosamine [extracellular] + Phosphoenolpyruvate [cytoplasm] => D-Glucosamine 6-phosphate [cytoplasm] + Pyruvate [cytoplasm]. D-glucosamine transport via PEP:Pyr PTS, encoded by unknown gene and (HMPREF0994_RS00160 or HMPREF0994_RS14870).
- ATP [cytoplasm] + D-glucose [extracellular] + H2O [cytoplasm] => ADP [cytoplasm] + D-glucose [cytoplasm] + H+ [cytoplasm] + phosphate [cytoplasm]. D-glucose transport via ABC system (EC 3.6.3.17), encoded by ((HMPREF0994_RS33145 or HMPREF0994_RS26410 or HMPREF0994_RS13185 or HMPREF0994_RS30830 or HMPREF0994_RS26105 or HMPREF0994_RS12110 or HMPREF0994_RS12385 or HMPREF0994_RS31970 or HMPREF0994_RS05420 or HMPREF0994_RS25020 or HMPREF0994_RS02310 or HMPREF0994_RS12080 or HMPREF0994_RS19570 or HMPREF0994_RS13495 or HMPREF0994_RS24880) and (HMPREF0994_RS26110 or HMPREF0994_RS02320 or HMPREF0994_RS27055 or HMPREF0994_RS22805 or HMPREF0994_RS11205 or HMPREF0994_RS05430 or HMPREF0994_RS33135 or HMPREF0994_RS31980) and (HMPREF0994_RS08835 or HMPREF0994_RS10240 or HMPREF0994_RS13190 or HMPREF0994_RS10980 or HMPREF0994_RS06855 or HMPREF0994_RS17800 or HMPREF0994_RS24190 or HMPREF0994_RS33140 or HMPREF0994_RS11695 or HMPREF0994_RS12515 or HMPREF0994_RS32200 or HMPREF0994_RS31975 or HMPREF0994_RS05425 or HMPREF0994_RS12085 or HMPREF0994_RS23155 or HMPREF0994_RS12115 or HMPREF0994_RS29655)) or HMPREF0994_RS23590.
- D-glucose [extracellular] + Phosphoenolpyruvate [cytoplasm] => D-Glucose 6-phosphate [cytoplasm] + Pyruvate [cytoplasm]. D-glucose transport via PEP:Pyr PTS, encoded by (HMPREF0994_RS14870 and unknown genes and HMPREF0994_RS14870 and unknown gene and (HMPREF0994_RS00160 or HMPREF0994_RS14870)).
- L-glutamine [extracellular] + H+ [extracellular] <=> L-glutamine [cytoplasm] + H+ [cytoplasm]. L-glutamine reversible transport via proton symport, no gene assigned.
- ATP [cytoplasm] + Glycyl-L-asparagine [extracellular] + H2O [cytoplasm] => ADP [cytoplasm] + Glycyl-L-asparagine [cytoplasm] + H+ [cytoplasm] + phosphate [cytoplasm]. Glycyl-L-asparagine transport via ABC system, encoded by HMPREF0994_RS12870 or HMPREF0994_RS21135 or HMPREF0994_RS04450 or HMPREF0994_RS25070 or HMPREF0994_RS12740 or HMPREF0994_RS19305 or HMPREF0994_RS19300 or HMPREF0994_RS14520 or HMPREF0994_RS28785 or HMPREF0994_RS06985 or HMPREF0994_RS01515 or HMPREF0994_RS19040 or HMPREF0994_RS21145 or HMPREF0994_RS14530 or HMPREF0994_RS12880 or HMPREF0994_RS12730 or HMPREF0994_RS28775 or HMPREF0994_RS19310 or HMPREF0994_RS25065 or HMPREF0994_RS21140 or HMPREF0994_RS12875 or HMPREF0994_RS28780 or HMPREF0994_RS14525 or HMPREF0994_RS06990 or HMPREF0994_RS01520 or HMPREF0994_RS19665 or HMPREF0994_RS12745 or HMPREF0994_RS04470 or HMPREF0994_RS06415 or HMPREF0994_RS12750 or HMPREF0994_RS19680 or HMPREF0994_RS01535 or HMPREF0994_RS19325 or HMPREF0994_RS12890 or HMPREF0994_RS25075 or HMPREF0994_RS14540 or HMPREF0994_RS21130 or HMPREF0994_RS28790.
- ATP [cytoplasm] + Glycyl-L-aspartate [extracellular] + H2O [cytoplasm] => ADP [cytoplasm] + Glycyl-L-aspartate [cytoplasm] + H+ [cytoplasm] + phosphate [cytoplasm]. Glycyl-L-aspartate transport via ABC system, encoded by HMPREF0994_RS01515 or HMPREF0994_RS19040 or HMPREF0994_RS28785 or HMPREF0994_RS06985 or HMPREF0994_RS25070 or HMPREF0994_RS04450 or HMPREF0994_RS12740 or HMPREF0994_RS19305 or HMPREF0994_RS19300 or HMPREF0994_RS14520 or HMPREF0994_RS12870 or HMPREF0994_RS21135 or HMPREF0994_RS14530 or HMPREF0994_RS28775 or HMPREF0994_RS12730 or HMPREF0994_RS12880 or HMPREF0994_RS21145 or HMPREF0994_RS21140 or HMPREF0994_RS12875 or HMPREF0994_RS25065 or HMPREF0994_RS19310 or HMPREF0994_RS14525 or HMPREF0994_RS28780 or HMPREF0994_RS01520 or HMPREF0994_RS06990 or HMPREF0994_RS12745 or HMPREF0994_RS19665 or HMPREF0994_RS06415 or HMPREF0994_RS04470 or HMPREF0994_RS12890 or HMPREF0994_RS25075 or HMPREF0994_RS19325 or HMPREF0994_RS14540 or HMPREF0994_RS21130 or HMPREF0994_RS28790 or HMPREF0994_RS01535 or HMPREF0994_RS19680 or HMPREF0994_RS12750.
- ATP [cytoplasm] + glycine betaine [extracellular] + H2O [cytoplasm] => ADP [cytoplasm] + glycine betaine [cytoplasm] + H+ [cytoplasm] + phosphate [cytoplasm]. Glycine betaine transport via ABC system, encoded by HMPREF0994_RS27955.
- ATP [cytoplasm] + Glycerol 3-phosphate [extracellular] + H2O [cytoplasm] => ADP [cytoplasm] + Glycerol 3-phosphate [cytoplasm] + H+ [cytoplasm] + phosphate [cytoplasm]. sn-Glycerol 3-phosphate transport via ABC system (EC 3.6.3.20), encoded by HMPREF0994_RS02705 or HMPREF0994_RS05765 or HMPREF0994_RS21445 or HMPREF0994_RS17220 or HMPREF0994_RS21795 or HMPREF0994_RS00065.
- Glycerol 3-phosphate [extracellular] + H+ [extracellular] <=> Glycerol 3-phosphate [cytoplasm] + H+ [cytoplasm]. glycerol-3-phosphate transport in via proton symport, encoded by HMPREF0994_RS17365.
- ATP [cytoplasm] + Gly-Cys [extracellular] + H2O [cytoplasm] => ADP [cytoplasm] + Gly-Cys [cytoplasm] + H+ [cytoplasm] + phosphate [cytoplasm]. Gly-Cys ABC transporter, encoded by HMPREF0994_RS01515 or HMPREF0994_RS19040 or HMPREF0994_RS28785 or HMPREF0994_RS06985 or HMPREF0994_RS19305 or HMPREF0994_RS19300 or HMPREF0994_RS12740 or HMPREF0994_RS14520 or HMPREF0994_RS04450 or HMPREF0994_RS25070 or HMPREF0994_RS21135 or HMPREF0994_RS12870 or HMPREF0994_RS21145 or HMPREF0994_RS14530 or HMPREF0994_RS28775 or HMPREF0994_RS12730 or HMPREF0994_RS12880 or HMPREF0994_RS19665 or HMPREF0994_RS12745 or HMPREF0994_RS06990 or HMPREF0994_RS01520 or HMPREF0994_RS14525 or HMPREF0994_RS28780 or HMPREF0994_RS19310 or HMPREF0994_RS21140 or HMPREF0994_RS12875 or HMPREF0994_RS25065 or HMPREF0994_RS06415 or HMPREF0994_RS04470 or HMPREF0994_RS19680 or HMPREF0994_RS01535 or HMPREF0994_RS12750 or HMPREF0994_RS21130 or HMPREF0994_RS28790 or HMPREF0994_RS12890 or HMPREF0994_RS25075 or HMPREF0994_RS19325 or HMPREF0994_RS14540.
- ATP [cytoplasm] + Glycyl-L-glutamine [extracellular] + H2O [cytoplasm] => ADP [cytoplasm] + Glycyl-L-glutamine [cytoplasm] + H+ [cytoplasm] + phosphate [cytoplasm]. Glycyl-L-glutamine transport via ABC system, encoded by HMPREF0994_RS19040 or HMPREF0994_RS01515 or HMPREF0994_RS06985 or HMPREF0994_RS28785 or HMPREF0994_RS14520 or HMPREF0994_RS19305 or HMPREF0994_RS19300 or HMPREF0994_RS12740 or HMPREF0994_RS04450 or HMPREF0994_RS25070 or HMPREF0994_RS21135 or HMPREF0994_RS12870 or HMPREF0994_RS14530 or HMPREF0994_RS28775 or HMPREF0994_RS12730 or HMPREF0994_RS12880 or HMPREF0994_RS21145 or HMPREF0994_RS19310 or HMPREF0994_RS12875 or HMPREF0994_RS21140 or HMPREF0994_RS25065 or HMPREF0994_RS14525 or HMPREF0994_RS28780 or HMPREF0994_RS06990 or HMPREF0994_RS01520 or HMPREF0994_RS19665 or HMPREF0994_RS12745 or HMPREF0994_RS06415 or HMPREF0994_RS04470 or HMPREF0994_RS28790 or HMPREF0994_RS21130 or HMPREF0994_RS14540 or HMPREF0994_RS19325 or HMPREF0994_RS12890 or HMPREF0994_RS25075 or HMPREF0994_RS12750 or HMPREF0994_RS01535 or HMPREF0994_RS19680.
- ATP [cytoplasm] + Glycyl-L-glutamate [extracellular] + H2O [cytoplasm] => ADP [cytoplasm] + Glycyl-L-glutamate [cytoplasm] + H+ [cytoplasm] + phosphate [cytoplasm]. Glycyl-L-glutamate transport via ABC system, encoded by HMPREF0994_RS21135 or HMPREF0994_RS12870 or HMPREF0994_RS19305 or HMPREF0994_RS12740 or HMPREF0994_RS19300 or HMPREF0994_RS14520 or HMPREF0994_RS04450 or HMPREF0994_RS25070 or HMPREF0994_RS28785 or HMPREF0994_RS06985 or HMPREF0994_RS01515 or HMPREF0994_RS19040 or HMPREF0994_RS21145 or HMPREF0994_RS14530 or HMPREF0994_RS28775 or HMPREF0994_RS12730 or HMPREF0994_RS12880 or HMPREF0994_RS19310 or HMPREF0994_RS25065 or HMPREF0994_RS21140 or HMPREF0994_RS12875 or HMPREF0994_RS28780 or HMPREF0994_RS14525 or HMPREF0994_RS06990 or HMPREF0994_RS01520 or HMPREF0994_RS19665 or HMPREF0994_RS12745 or HMPREF0994_RS04470 or HMPREF0994_RS06415 or HMPREF0994_RS21130 or HMPREF0994_RS28790 or HMPREF0994_RS19325 or HMPREF0994_RS25075 or HMPREF0994_RS12890 or HMPREF0994_RS14540 or HMPREF0994_RS12750 or HMPREF0994_RS01535 or HMPREF0994_RS19680.
- Glycylleucine [extracellular] + H+ [extracellular] => Glycylleucine [cytoplasm] + H+ [cytoplasm]. Transport of Glycylleucine by the Apical Pept1 Amino Acid Transporters, encoded by HMPREF0994_RS06985 or HMPREF0994_RS28785 or HMPREF0994_RS19040 or HMPREF0994_RS01515 or HMPREF0994_RS21135 or HMPREF0994_RS12870 or HMPREF0994_RS14520 or HMPREF0994_RS19305 or HMPREF0994_RS19300 or HMPREF0994_RS12740 or HMPREF0994_RS25070 or HMPREF0994_RS04450 or HMPREF0994_RS12880 or HMPREF0994_RS12730 or HMPREF0994_RS28775 or HMPREF0994_RS14530 or HMPREF0994_RS21145 or HMPREF0994_RS12745 or HMPREF0994_RS19665 or HMPREF0994_RS01520 or HMPREF0994_RS06990 or HMPREF0994_RS28780 or HMPREF0994_RS14525 or HMPREF0994_RS25065 or HMPREF0994_RS12875 or HMPREF0994_RS21140 or HMPREF0994_RS19310 or HMPREF0994_RS04470 or HMPREF0994_RS06415 or HMPREF0994_RS12750 or HMPREF0994_RS19680 or HMPREF0994_RS01535 or HMPREF0994_RS14540 or HMPREF0994_RS19325 or HMPREF0994_RS12890 or HMPREF0994_RS25075 or HMPREF0994_RS28790 or HMPREF0994_RS21130.